Propanoate metabolism - Chlamydia trachomatis D-LC
KEGG pathway ctf00640
Organism: Chlamydia trachomatis D-LC (Prokaryotes > Bacteria > Chlamydiota > Chlamydia)
The steps and any description are KEGG's general ones. This genome's genes are matched to them by orthology.
Class: Metabolism > Carbohydrate metabolism

Reactions
  Thiamin diphosphate + 2-Oxobutanoate => 2-(alpha-Hydroxypropyl)thiamine diphosphate. 2-Oxobutanoate + Thiamin diphosphate <=> 2-(alpha-Hydroxypropyl)thiamine diphosphate + CO2 (R10996, EC 1.2.4.4). Catalysed by 2-oxoisovalerate dehydrogenase E1 component: pdhA_B (CTDLC_0340).
  2-(alpha-Hydroxypropyl)thiamine diphosphate + Enzyme N6-(lipoyl)lysine <=> Enzyme N6-(S-propyldihydrolipoyl)lysine + Thiamin diphosphate (R10997, EC 1.2.4.4). Catalysed by 2-oxoisovalerate dehydrogenase E1 component: pdhA_B.
  Enzyme N6-(dihydrolipoyl)lysine => Enzyme N6-(lipoyl)lysine. Enzyme N6-(dihydrolipoyl)lysine + NAD+ <=> Enzyme N6-(lipoyl)lysine + NADH + H+ (R07618, EC 1.8.1.4). Catalysed by dihydrolipoyl dehydrogenase: lpdA (CTDLC_0557).
  Acetyl-CoA => Malonyl-CoA. ATP + Acetyl-CoA + HCO3- <=> ADP + Orthophosphate + Malonyl-CoA (R00742, EC 6.4.1.2). Catalysed by acetyl-CoA carboxylase, biotin carboxylase subunit: accC (CTDLC_0124); acetyl-CoA carboxylase carboxyl transferase subunit alpha: accA (CTDLC_0265); acetyl-CoA carboxylase carboxyl transferase subunit beta: accD (CTDLC_0293); acetyl-CoA carboxylase biotin carboxyl carrier protein: accB (CTDLC_0123).
  Succinate <=> Succinyl-CoA. ATP + Succinate + CoA <=> ADP + Orthophosphate + Succinyl-CoA (R00405, EC 6.2.1.5). Catalysed by succinyl-CoA synthetase alpha subunit: sucD (CTDLC_0822); succinyl-CoA synthetase beta subunit: sucC (CTDLC_0821).
